Butanoate metabolism in Enterococcus faecalis B594
Subsystem of AGORA2 Enterococcus faecalis B594, a genome-scale metabolic model of Enterococcus faecalis B594, version 2.01. It holds 3 reactions and 2 genes.

1. acetolactate decarboxylase (ACLDC), EC 4.1.1.5
   (S)-2-Acetolactate + H+ → (R)-Acetoin + CO2  (cytosol)
   Genes: SAW_RS09910

2. acetoin dehydrogenase complex (ACTNDH), EC 2.3.1.190
   (R)-Acetoin + CoA + NAD+ ⇌ Acetaldehyde + Acetyl-CoA + H+ + NADH  (cytosol)

3. Butyrate kinase, reversible (BUTKr), EC 2.7.2.7
   ATP + Butyrate ⇌ ADP + Butanoyl phosphate  (cytosol)
   Genes: SAW_RS12065